Triacylglycerol Degradation TG(16:0/16:0/20:0) (SMP0012475, PW013338)

Organism: Arabidopsis thaliana
Category: Metabolite Pathway / Metabolic

Description
In higher plants, the primary seed storage reserve is triacylglycerol rather than carbohydrates. Thus, triacylglycerol degradation is an important pathway from which plants obtain energy for growth. First, triacylglycerol lipase, an enzyme localized to the oil body (storage vacuole) membrane, catalyzes the conversion of a triglyceride into a 1,2-diglyceride. Second, the predicted enzyme diglyceride lipase (coloured orange in the image) is theorized to catalyze the conversion of a 1,2-diglyceride iinto a 2-acylglycerol. Third, a 2-acylglycerol is spontaneously converted into a 1-monoglyceride. Fourth, acylhydrolase catalyzes the conversion of a 1-monoglyceride into glycerol. Fifth, glycerol kinase catalyzes the conversion of glycerol into glycerol 3-phosphate. Sixth, glycerol-3-phosphate dehydrogenase (coloured dark green in the image), localized to the mitochondrial inner membrane, catalyzes the conversion of glycerol 3-phosphate into glycerone phosphate.

Proteins
glycerol kinase (NHO1, Q9M8L4); acylhydrolase (DSEL, O49523); glycerol 3-phosphate transporter (?, Z0Z000); glycerol-3-phosphate dehydrogenase (SDP6, Q9SS48); diglyceride lipase (?, Z0Z000); triacylglycerol lipase (SDP1, Q9LZA6)

Metabolites
Adenosine diphosphate; Adenosine triphosphate; Arachidic acid; DG(16:0/16:0/0:0); Glycerol; Glycerol 3-phosphate; Glycerone phosphate; Hydrogen Ion; MG(0:0/16:0/0:0); MG(16:0/0:0/0:0); Palmitic acid; TG(16:0/16:0/20:0)[iso3]; Water; an electron-transfer quinone; electron-transfer quinol

Steps
1. Water + TG(16:0/16:0/20:0)[iso3] => Arachidic acid + Hydrogen Ion + DG(16:0/16:0/0:0); catalysed by triacylglycerol lipase (SDP1); EC 3.1.1.3
2. Water + DG(16:0/16:0/0:0) => Palmitic acid + Hydrogen Ion + MG(0:0/16:0/0:0); catalysed by diglyceride lipase (?); EC 3.1.1.34/3.1.1.79
3. MG(0:0/16:0/0:0) => MG(16:0/0:0/0:0); spontaneous
4. Water + MG(16:0/0:0/0:0) => Glycerol + Palmitic acid + Hydrogen Ion; catalysed by acylhydrolase (DSEL); EC 3.1.1.23
5. Glycerol + Adenosine triphosphate <=> Adenosine diphosphate + Hydrogen Ion + Glycerol 3-phosphate; catalysed by glycerol kinase (NHO1); EC 2.7.1.30
6. Transport: Glycerol 3-phosphate [Cytosol] => Glycerol 3-phosphate [Mitochondrial Inner Membrane]; transporter: glycerol 3-phosphate transporter (?)
7. Glycerol 3-phosphate + an electron-transfer quinone => Glycerone phosphate + electron-transfer quinol; catalysed by glycerol-3-phosphate dehydrogenase (SDP6); EC 1.1.5.3

Linked pathways
diacylglycerol and triacylglycerol biosynthesis via TG(16:0/16:0/20:0)[iso3]

References
PMID 22303259, PMID 21477884, PMID 14756771, PMID 12586344, PMID 11130712, PMID 27862469, PMID 11130713